Pathway: Starch and sucrose metabolism - Vibrio cholerae O1 El Tor MS6
KEGG pathway vcs00500
Organism: Vibrio cholerae O1 El Tor MS6 (Prokaryotes > Bacteria > other Gammaproteobacteria > Vibrio)
Genes are placed on KEGG's reference pathway by orthology. The organism may not use every step.
Class: Metabolism > Carbohydrate metabolism

[Glycogen biosynthesis, glucose-1P => glycogen/starch (module M00854, complete in this genome)]
(1) D-Glucose 1-phosphate => UDP-glucose. UTP + D-Glucose 1-phosphate <=> Diphosphate + UDP-glucose (R00289, EC 2.7.7.9). Catalysed by UTP--glucose-1-phosphate uridylyltransferase: MS6_0249.
(2) UDP-glucose => Amylose. Reaction R00292. No gene is listed for this step.
(3) From the substrate of step 1: D-Glucose 1-phosphate => ADP-glucose. ATP + D-Glucose 1-phosphate <=> Diphosphate + ADP-glucose (R00948, EC 2.7.7.27). Catalysed by glucose-1-phosphate adenylyltransferase: MS6_1506, MS6_A0744.
(4) ADP-glucose => Amylose. ADP-glucose + Amylose <=> ADP + Amylose (R02421, EC 2.4.1.21). Catalysed by starch synthase: MS6_1505.
(5) Amylose <=> Starch (R02110, EC 2.4.1.18). Catalysed by 1,4-alpha-glucan branching enzyme: MS6_A0006.

[Glycogen degradation, glycogen => glucose-6P (module M00855, complete in this genome)]
(1) Starch => D-Glucose 1-phosphate. Starch + Orthophosphate <=> Amylose + D-Glucose 1-phosphate (R02111, EC 2.4.1.1). Catalysed by glycogen phosphorylase: MS6_A0004; 4-alpha-glucanotransferase: MS6_A0005; pullulanase: MS6_2416.
(2) D-Glucose 1-phosphate <=> D-Glucose 6-phosphate (R08639, EC 5.4.2.2). Catalysed by phosphoglucomutase: MS6_1855.

[Further reactions]
- Starch => Maltodextrin. Starch + n H2O <=> (n+1) Maltodextrin (R11261, EC 3.2.1.68). Catalysed by isoamylase: MS6_A1058.
- D-Glucose 6-phosphate <=> D-Fructose 6-phosphate (R00771, EC 5.3.1.9). Catalysed by glucose-6-phosphate isomerase: MS6_0230.
- alpha,alpha'-Trehalose 6-phosphate => D-Glucose + D-Glucose 6-phosphate. H2O + alpha,alpha'-Trehalose 6-phosphate <=> D-Glucose + D-Glucose 6-phosphate (R00837, EC 3.2.1.93). Catalysed by trehalose-6-phosphate hydrolase: MS6_0711.
- alpha,alpha-Trehalose => alpha,alpha'-Trehalose 6-phosphate. alpha,alpha-Trehalose + Protein N(pi)-phospho-L-histidine <=> alpha,alpha'-Trehalose 6-phosphate + Protein histidine (R02780, EC 2.7.1.201). Catalysed by sugar PTS system EIIA component: MS6_0759; trehalose PTS system EIIBC or EIIBCA component: MS6_0710.
- Cellobiose => 6-Phospho-beta-D-glucosyl-(1,4)-D-glucose. Protein N(pi)-phospho-L-histidine + Cellobiose <=> Protein histidine + 6-Phospho-beta-D-glucosyl-(1,4)-D-glucose (R11172, EC 2.7.1.205). Catalysed by cellobiose PTS system EIIA component: MS6_1064; cellobiose PTS system EIIB component: MS6_1062; cellobiose PTS system EIIC component: MS6_1063.
- 6-Phospho-beta-D-glucosyl-(1,4)-D-glucose => D-Glucose 6-phosphate + D-Glucose. 6-Phospho-beta-D-glucosyl-(1,4)-D-glucose + H2O <=> D-Glucose + D-Glucose 6-phosphate (R00839, EC 3.2.1.86). Catalysed by 6-phospho-beta-glucosidase: MS6_1065; 6-phospho-beta-glucosidase: MS6_1344.
- Starch <=> Dextrin + Maltose (R02112, EC 3.2.1.1). Catalysed by alpha-amylase: MS6_A0229, MS6_A0898.
- Maltose => Maltose 6'-phosphate. Protein N(pi)-phospho-L-histidine + Maltose <=> Protein histidine + Maltose 6'-phosphate (R04111, EC 2.7.1.208). Catalysed by sugar PTS system EIIA component: MS6_0759.
- Maltose => D-Glucose + Amylose. Amylose + n D-Glucose <=> n Maltose (R05196, EC 2.4.1.25). Catalysed by 4-alpha-glucanotransferase: MS6_A0005.
- Maltodextrin => Maltose. Maltodextrin + H2O <=> Maltose (R11262, EC 3.2.1.1). Catalysed by alpha-amylase: MS6_A0229, MS6_A0898.
- Sucrose => D-Glucose + D-Fructose. Sucrose + H2O <=> D-Fructose + D-Glucose (R00801, EC 3.2.1.26). Catalysed by beta-fructofuranosidase: MS6_A0705.
- D-Fructose => D-Fructose 6-phosphate. ATP + D-Fructose <=> ADP + D-Fructose 6-phosphate (R00760, EC 2.7.1.4). Catalysed by fructokinase: MS6_0134, MS6_A0706.
- Sucrose => Sucrose 6-phosphate. Sucrose + Protein N(pi)-phospho-L-histidine <=> Sucrose 6-phosphate + Protein histidine (R00811, EC 2.7.1.211). Catalysed by sucrose PTS system EIIBCA or EIIBC component: MS6_A0703.
- Sucrose 6-phosphate => D-Fructose + D-Glucose 6-phosphate. Sucrose 6-phosphate + H2O <=> D-Fructose + D-Glucose 6-phosphate (R03921, EC 3.2.1.26). Catalysed by beta-fructofuranosidase: MS6_A0705.

[Compounds on the reference map, across all species]
UDP-glucose; D-Glucose; D-Fructose 6-phosphate; Sucrose; D-Glucose 6-phosphate; D-Fructose; D-Glucose 1-phosphate; Cellobiose; Maltose; Isomaltose; Starch; Dextran; GDP-glucose; ADP-glucose; CDP-glucose; beta-D-Glucose 1-phosphate; alpha,alpha'-Trehalose 6-phosphate; Amylose; Dextrin; Cellulose; beta-D-Glucoside; 1,3-beta-D-Glucan; Cyclomaltodextrin; alpha,alpha-Trehalose; alpha-D-Glucose 1,6-bisphosphate; Levanbiose; Cellodextrin; Maltodextrin; Sucrose 6'-phosphate; Maltose 6'-phosphate; (2,1-beta-D-Fructosyl)n; 6-Phospho-beta-D-glucosyl-(1,4)-D-glucose; 3-Ketosucrose; Levan; 1-alpha-D-[(1->4)-alpha-D-Glucosyl](n-1)-alpha-D-glucopyranoside; Sucrose 6-phosphate; alpha-Maltose 1-phosphate

[Modules complete in this genome]
- Glycogen degradation, glycogen => glucose-6P (M00855)
- Glycogen biosynthesis, glucose-1P => glycogen/starch (M00854)

[Related pathways]
- Glycolysis / Gluconeogenesis; Mycolic acid biosynthesis; Amino sugar and nucleotide sugar metabolism
